# De Novo Triacylglycerol Biosynthesis TG(10:0/a-15:0/i-15:0) (SMP0031971, PW032870)

Organism: Homo sapiens
Category: Metabolic

## Steps
1. NADH + Dihydroxyacetone phosphate + Hydrogen Ion => NAD + Glycerol 3-phosphate; catalysed by Glycerol-3-phosphate dehydrogenase [NAD(+)], cytoplasmic (GPD1)
2. Decanoyl-CoA + Glycerol 3-phosphate => Coenzyme A + LPA(10:0/0:0); catalysed by Glycerol-3-phosphate acyltransferase 1, mitochondrial (GPAM)
3. Anteisopentadecanoyl-CoA + LPA(10:0/0:0) => Coenzyme A + PA(10:0/a-15:0); catalysed by 1-acyl-sn-glycerol-3-phosphate acyltransferase alpha (AGPAT1)
4. Water + PA(10:0/a-15:0) => DG(10:0/a-15:0/0:0) + Phosphate; catalysed by Phosphatidate phosphatase LPIN1 (LPIN1)
5. DG(10:0/a-15:0/0:0) + Isopentadecanoyl-CoA => Coenzyme A + TG(10:0/a-15:0/i-15:0); catalysed by Diacylglycerol O-acyltransferase 1 (DGAT1)

## Linked pathways
Glycolysis via Dihydroxyacetone phosphate

## Proteins
Glycerol-3-phosphate acyltransferase 1, mitochondrial (GPAM, Q9HCL2); Glycerol-3-phosphate dehydrogenase [NAD(+)], cytoplasmic (GPD1, P21695); 1-acyl-sn-glycerol-3-phosphate acyltransferase alpha (AGPAT1, Q99943); Diacylglycerol O-acyltransferase 1 (DGAT1, O75907); Phosphatidate phosphatase LPIN1 (LPIN1, Q14693)

## Metabolites
Anteisopentadecanoyl-CoA; Coenzyme A; DG(10:0/a-15:0/0:0); Decanoyl-CoA; Dihydroxyacetone phosphate; Glycerol 3-phosphate; Hydrogen Ion; Isopentadecanoyl-CoA; LPA(10:0/0:0); NAD; NADH; PA(10:0/a-15:0); Phosphate; TG(10:0/a-15:0/i-15:0); Water

## Description
A triglyceride (TG, triacylglycerol, TAG, or triacylglyceride) is an ester derived from glycerol and three fatty acids. Triglycerides are the main constituents of body fat in humans and other animals, as well as vegetable fat. They are also present in the blood to enable the bidirectional transference of adipose fat and blood glucose from the liver, and are a major component of human skin oils. (Wikipedia) De novo biosynthesis of triglycerides is also known as the phosphatidic acid pathway, and it is mainly associated with the liver and adipose tissue. All membrane-localized enzymes are coloured dark green in the image. First, dihydroxyacetone phosphate (or glycerone phosphate) from glycolysis is used by the cytosolic enzyme glycerol-3-phosphate dehydrogenase [NAD(+)] to synthesize sn-glycerol 3-phosphate. Second, the mitochondrial outer membrane enzyme glycerol-3-phosphate acyltransferase esterifies an acyl-group to the sn-1 position of sn-glycerol 3-phosphate to form 1-acyl-sn-glycerol 3-phosphate (lysophosphatidic acid or LPA). The next three steps are localized to the endoplasmic reticulum membrane. The enzyme 1-acyl-sn-glycerol-3-phosphate acyltransferase converts LPA into phosphatidic acid (1,2-diacyl-sn-glycerol 3-phosphate) by esterifying an acyl-group to the sn-2 position of the glycerol backbone. Next, magnesium-dependent phosphatidate phosphatase catalyzes the conversion of phosphatidic acid into diacylglycerol. Last, the enzyme diacylglycerol O-acyltransferase synthesizes triacylglycerol from diacylglycerol and a fatty acyl-CoA.

## References
PMID 18238778, PMID 21873652, PMID 16214399, PMID 8944226, PMID 24549054, PMID 7772607, PMID 14702039, PMID 17974005